Path2Models BMID000000140987: Phenylalanine metabolism
Organism: Staphylococcus aureus subsp. aureus VC40
6 reactions and 4 genes.
The model assigns no subsystems; reactions are grouped by the KEGG pathway of their KEGG reaction, so a group may be only a fragment of its pathway. Arrows are two-way because the pipeline did not curate directions.

reaction | equation | compartment | EC | gene rule | PMID
MNXR32168_i: L-Phenylalanine:2-oxoglutarate aminotransferase | 2-oxoglutarate + L-phenylalanine ⇌ keto-phenylpyruvate + L-glutamate | intracellular | 2.6.1.1, 2.6.1.24, 2.6.1.42, 2.6.1.5, 2.6.1.57, 2.6.1.58, 2.6.1.60, 2.6.1.7, 2.6.1.9 | SAVC_03250 or SAVC_12260 | -
MNXR14849_i: D-Phenylalanine:2-oxoglutarate aminotransferase | 2-oxoglutarate + D-phenylalanine zwitterion ⇌ keto-phenylpyruvate + D-glutamate | intracellular | 2.6.1.21 | SAVC_07960 | -
MNXR7121_i: L-phenylalanine:NAD+ oxidoreductase (deaminating) | H2O + NAD(+) + L-phenylalanine ⇌ H(+) + NADH(2-) + NH4(+) + keto-phenylpyruvate | intracellular | 1.4.1.20, 1.4.1.9 | SAVC_03250 or SAVC_12260 | -
MNXR353_i: acetaldehyde:NAD+ oxidoreductase (CoA-acetylating) | H(+) + NADH(2-) + acetyl-CoA(4-) ⇌ CoA + acetaldehyde + NAD(+) | intracellular | 1.2.1.10 | SAVC_00510 | -
MNXR10200_i: L-Phenylalanine:oxygen oxidoreductase (deaminating) | H2O + dioxygen + L-phenylalanine ⇌ NH4(+) + keto-phenylpyruvate + hydrogen peroxide | intracellular | 1.4.3.2 | SAVC_03250 or SAVC_12260 | -
MNXR8072_i: L-phenylalanine:pyruvate aminotransferase | pyruvate + L-phenylalanine ⇌ keto-phenylpyruvate + L-alanine zwitterion | intracellular | 2.6.1.58 | SAVC_03250 or SAVC_12260 | -